Pathway: Carbon metabolism - Candidate division Kazan bacterium GW2011_GWA1_50_15
KEGG pathway bgw01200
Organism: Candidate division Kazan bacterium GW2011_GWA1_50_15 (Prokaryotes > Bacteria > Bacteria incertae sedis > Bacteria candidate phyla)
Genes are placed on KEGG's reference pathway by orthology. The organism may not use every step.
Class: Pathway map

[Reactions]
  alpha-D-Glucose 6-phosphate <=> D-Fructose 6-phosphate (R13199, EC 5.3.1.9). Catalysed by glucose/mannose-6-phosphate isomerase: VE98_C0001G0249.
  Glycine => L-Serine. 5,10-Methylenetetrahydrofolate + Glycine + H2O <=> Tetrahydrofolate + L-Serine (R00945, EC 2.1.2.1). Catalysed by glycine hydroxymethyltransferase: VE98_C0001G0271.
  10-Formyltetrahydrofolate => 5,10-Methenyltetrahydrofolate. 5,10-Methenyltetrahydrofolate + H2O <=> 10-Formyltetrahydrofolate + H+ (R01655, EC 3.5.4.9). Catalysed by methylenetetrahydrofolate dehydrogenase (NADP+) / methenyltetrahydrofolate cyclohydrolase: VE98_C0001G0129.
  5,10-Methenyltetrahydrofolate => 5,10-Methylenetetrahydrofolate. 5,10-Methylenetetrahydrofolate + NADP+ <=> 5,10-Methenyltetrahydrofolate + NADPH (R01220, EC 1.5.1.5). Catalysed by methylenetetrahydrofolate dehydrogenase (NADP+) / methenyltetrahydrofolate cyclohydrolase: VE98_C0001G0129.
  alpha-D-Glucose 6-phosphate <=> beta-D-Fructose 6-phosphate (R02740, EC 5.3.1.9). Catalysed by glucose/mannose-6-phosphate isomerase: VE98_C0001G0249.
